Pathway: Phenylalanine metabolism - Streptomyces sp. 769
KEGG pathway stre00360
Organism: Streptomyces sp. 769 (Prokaryotes > Bacteria > Actinomycetota > Streptomyces)
Projected from a reference pathway through KEGG orthologs, so not all of it need apply to this organism.
Class: Metabolism > Amino acid metabolism

Phenylacetate degradation, phenylaxetate => acetyl-CoA/succinyl-CoA (module M00878, partly present):
(1) Phenylacetic acid => Phenylacetyl-CoA. ATP + Phenylacetic acid + CoA <=> AMP + Diphosphate + Phenylacetyl-CoA (R02539, EC 6.2.1.30). Catalysed by phenylacetate-CoA ligase: GZL_07417.
(2) Phenylacetyl-CoA => 2-(1,2-Epoxy-1,2-dihydrophenyl)acetyl-CoA. Phenylacetyl-CoA + Oxygen + NADPH + H+ <=> 2-(1,2-Epoxy-1,2-dihydrophenyl)acetyl-CoA + H2O + NADP+ (R09838, EC 1.14.13.149). Catalysed by ring-1,2-phenylacetyl-CoA epoxidase subunit PaaA: GZL_04724; ring-1,2-phenylacetyl-CoA epoxidase subunit PaaB: GZL_04723; ring-1,2-phenylacetyl-CoA epoxidase subunit PaaC: GZL_04722; ring-1,2-phenylacetyl-CoA epoxidase subunit PaaD: GZL_04721; ring-1,2-phenylacetyl-CoA epoxidase subunit PaaE: GZL_04720.
(3) 2-(1,2-Epoxy-1,2-dihydrophenyl)acetyl-CoA <=> 2-Oxepin-2(3H)-ylideneacetyl-CoA (R09837, EC 5.3.3.18). Catalysed by 2-(1,2-epoxy-1,2-dihydrophenyl)acetyl-CoA isomerase: GZL_05152, GZL_03564.
(4) 2-Oxepin-2(3H)-ylideneacetyl-CoA => 3-Oxo-5,6-dehydrosuberyl-CoA semialdehyde. Reaction R09836. No gene is listed for this step.
(5) 3-Oxo-5,6-dehydrosuberyl-CoA semialdehyde => 3-Oxo-5,6-dehydrosuberyl-CoA. Reaction R09820. No gene is listed for this step.
(6) 3-Oxo-5,6-dehydrosuberyl-CoA => 5-Carboxy-2-pentenoyl-CoA. 3-Oxo-5,6-dehydrosuberyl-CoA + CoA <=> 5-Carboxy-2-pentenoyl-CoA + Acetyl-CoA (R09839, EC 2.3.1.223). Catalysed by 2-(1,2-epoxy-1,2-dihydrophenyl)acetyl-CoA isomerase: GZL_05152, GZL_03564.
(7) 5-Carboxy-2-pentenoyl-CoA => (3S)-3-Hydroxyadipyl-CoA. 5-Carboxy-2-pentenoyl-CoA + H2O <=> (3S)-3-Hydroxyadipyl-CoA (R06942, EC 4.2.1.17). Catalysed by enoyl-CoA hydratase: GZL_08099, GZL_02173, GZL_03298.
(8) (3S)-3-Hydroxyadipyl-CoA => 3-Oxoadipyl-CoA. (3S)-3-Hydroxyadipyl-CoA + NAD+ <=> 3-Oxoadipyl-CoA + NADH + H+ (R06941, EC 1.1.1.157). Catalysed by 3-hydroxybutyryl-CoA dehydrogenase: GZL_04729, GZL_03365, GZL_08814, GZL_07103, GZL_02319.
(9) 3-Oxoadipyl-CoA => Succinyl-CoA. Reaction R00829. No gene is listed for this step.

Further reactions:
* trans-Cinnamate => cis-3-(3-Carboxyethenyl)-3,5-cyclohexadiene-1,2-diol. trans-Cinnamate + Oxygen + NADH + H+ <=> cis-3-(3-Carboxyethenyl)-3,5-cyclohexadiene-1,2-diol + NAD+ (R06783, EC 1.14.12.19). Catalysed by 3-phenylpropionate/trans-cinnamate dioxygenase ferredoxin reductase component: GZL_05962, GZL_08483, GZL_08627, GZL_06410; 3-phenylpropionate/trans-cinnamate dioxygenase ferredoxin component: GZL_06610, GZL_07817.
* trans-3-Hydroxycinnamate => trans-2,3-Dihydroxycinnamate. trans-3-Hydroxycinnamate + Oxygen + NADH + H+ <=> trans-2,3-Dihydroxycinnamate + H2O + NAD+ (R06787, EC 1.14.13.127). Catalysed by 3-(3-hydroxy-phenyl)propionate hydroxylase: GZL_02980.
* 3-(3-Hydroxyphenyl)propanoic acid => 3-(2,3-Dihydroxyphenyl)propanoate. 3-(3-Hydroxyphenyl)propanoic acid + Oxygen + NADH + H+ <=> 3-(2,3-Dihydroxyphenyl)propanoate + H2O + NAD+ (R06786, EC 1.14.13.127). Catalysed by 3-(3-hydroxy-phenyl)propionate hydroxylase: GZL_02980.
* Phenylpropanoate => cis-3-(Carboxy-ethyl)-3,5-cyclo-hexadiene-1,2-diol. Phenylpropanoate + Oxygen + NADH + H+ <=> cis-3-(Carboxy-ethyl)-3,5-cyclo-hexadiene-1,2-diol + NAD+ (R06782, EC 1.14.12.19). Catalysed by 3-phenylpropionate/trans-cinnamate dioxygenase ferredoxin reductase component: GZL_05962, GZL_08483, GZL_08627, GZL_06410; 3-phenylpropionate/trans-cinnamate dioxygenase ferredoxin component: GZL_06610, GZL_07817.
* Phenylpyruvate <=> L-Phenylalanine. L-Phenylalanine + 2-Oxoglutarate <=> Phenylpyruvate + L-Glutamate (R00694, EC 2.6.1.1, 2.6.1.9). Catalysed by aspartate aminotransferase: GZL_05055; histidinol-phosphate aminotransferase: GZL_06643, GZL_04614, GZL_06468.
* Phenylpyruvate => 2-Hydroxyphenylacetate. Phenylpyruvate + Oxygen <=> 2-Hydroxyphenylacetate + CO2 (R01372, EC 1.13.11.27). Catalysed by 4-hydroxyphenylpyruvate dioxygenase: GZL_05532.
* 2-Phenylacetamide => Phenylacetic acid. 2-Phenylacetamide + H2O <=> Phenylacetic acid + Ammonia (R02540, EC 3.5.1.4). Catalysed by amidase: GZL_08556, GZL_08921, GZL_02556, GZL_08087, GZL_06829, GZL_07654.
* L-Phenylalanine => 2-Phenylacetamide. L-Phenylalanine + Oxygen <=> 2-Phenylacetamide + CO2 (R00698, EC 1.11.1.21). Catalysed by catalase-peroxidase: GZL_00676.
* L-Phenylalanine => Phenethylamine. L-Phenylalanine <=> Phenethylamine + CO2 (R00699, EC 4.1.1.28). Catalysed by aromatic-L-amino-acid/L-tryptophan decarboxylase: GZL_08019, GZL_02222.
* Phenethylamine <=> Phenylacetaldehyde. Phenethylamine + Oxygen + H2O <=> Phenylacetaldehyde + Ammonia + Hydrogen peroxide (R02613, EC 1.4.3.4). Catalysed by monoamine oxidase: GZL_00708, GZL_02744.
* L-Phenylalanine => L-Tyrosine. Tetrahydrobiopterin + L-Phenylalanine + Oxygen <=> Dihydrobiopterin + L-Tyrosine + H2O (R01795, EC 1.14.16.1). Catalysed by phenylalanine-4-hydroxylase: GZL_08020, GZL_01720.
* Phenylethyl alcohol <=> Phenylacetaldehyde. Phenylethyl alcohol + NAD+ <=> Phenylacetaldehyde + NADH + H+ (R02611, EC 1.1.1.90). Catalysed by aryl-alcohol dehydrogenase: GZL_08631.
